Cardiolipin Biosynthesis CL(8:0/12:0/13:0/13:0) (SMP0667991)

Organism: Rattus norvegicus
Category: Metabolite Pathway / Metabolic
Propagated by homology from SMP0227018

Summary:
Cardiolipin (CL) is an important component of the inner mitochondrial membrane where it constitutes about 20% of the total lipid composition. It is essential for the optimal function of numerous enzymes that are involved in mitochondrial energy metabolism (Wikipedia). Cardiolipin biosynthesis occurs mainly in the mitochondria, but there also exists an alternative synthesis route for CDP-diacylglycerol that takes place in the endoplasmic reticulum. This second route may supplement this pathway. All membrane-localized enzymes are coloured dark green in the image. First, dihydroxyacetone phosphate (or glycerone phosphate) from glycolysis is used by the cytosolic enzyme glycerol-3-phosphate dehydrogenase [NAD(+)] to synthesize sn-glycerol 3-phosphate. Second, the mitochondrial outer membrane enzyme glycerol-3-phosphate acyltransferase esterifies an acyl-group to the sn-1 position of sn-glycerol 3-phosphate to form 1-acyl-sn-glycerol 3-phosphate (lysophosphatidic acid or LPA). Third, the enzyme 1-acyl-sn-glycerol-3-phosphate acyltransferase converts LPA into phosphatidic acid (PA or 1,2-diacyl-sn-glycerol 3-phosphate) by esterifying an acyl-group to the sn-2 position of the glycerol backbone. PA is then transferred to the inner mitochondrial membrane to continue cardiolipin synthesis. Fourth, magnesium-dependent phosphatidate cytidylyltransferase catalyzes the conversion of PA into CDP-diacylglycerol. Fifth, CDP-diacylglycerol--glycerol-3-phosphate 3-phosphatidyltransferase synthesizes phosphatidylglycerophosphate (PGP). Sixth, phosphatidylglycerophosphatase and protein-tyrosine phosphatase dephosphorylates PGP to form phosphatidylglycerol (PG). Last, cardiolipin synthase catalyzes the synthesis of cardiolipin by transferring a phosphatidyl group from a second CDP-diacylglycerol to PG. It requires a divalent metal cation cofactor.

References:
PMID 15057822, PMID 22673903, PMID 15489334, PMID 15632090